AGORA2 Bacteroides fragilis CL03T12C07: Xylene degradation
Organism: Bacteroides fragilis CL03T12C07
3 reactions and 2 genes.

1. 2-Hydroxy-3-carboxy-6-oxo-7-methylocta-2,4-dienoate carboxy-lyase (HCMODCL)
   2-Hydroxy-3-carboxy-6-oxo-7-methylocta-2,4-dienoate + H+ ⇌ 2-Hydroxy-6-oxo-7-methylocta-2,4-dienoate + CO2  (cytosol)
   Genes: WP_032532370.1

2. 2-Hydroxy-6-oxo-7-methylocta-2,4-dienoate acylhydrolase (HMODAH)
   2-Hydroxy-6-oxo-7-methylocta-2,4-dienoate + H2O ⇌ H+ + Isobutyrate, 2-Methylpropanoate + 2-Oxopent-4-enoate  (cytosol)
   Genes: HMPREF1067_RS04625

3. 2-hydroxymuconic semi-aldehyde (m-xylene) (HMSALD)
   Acetate + H+ + 2-Oxopent-4-enoate ⇌ 2-Hydroxy-6-oxo-hept-2,4-dienoate + H2O  (cytosol)
   Genes: HMPREF1067_RS04625